Organism: Homo sapiens
Category: Metabolite Pathway / Metabolic

Reactions and transport:
1. NADH + Dihydroxyacetone phosphate + Hydrogen Ion => NAD + Glycerol 3-phosphate; catalyst: Glycerol-3-phosphate dehydrogenase [NAD(+)], cytoplasmic (GPD1)
2. Gondoyl-CoA + Glycerol 3-phosphate => Coenzyme A + LPA(20:1(11Z)/0:0); catalyst: Glycerol-3-phosphate acyltransferase 1, mitochondrial (GPAM)
3. Nervonoyl-CoA + LPA(20:1(11Z)/0:0) => Coenzyme A + PA(20:1(11Z)/24:1(15Z)); catalyst: 1-acyl-sn-glycerol-3-phosphate acyltransferase alpha (AGPAT1)
4. Water + PA(20:1(11Z)/24:1(15Z)) => DG(20:1(11Z)/24:1(15Z)/0:0) + Phosphate; catalyst: Phosphatidate phosphatase LPIN1 (LPIN1)
5. Clupanodonoyl-CoA + DG(20:1(11Z)/24:1(15Z)/0:0) => Coenzyme A + TG(20:1(11Z)/24:1(15Z)/22:5(7Z,10Z,13Z,16Z,19Z)); catalyst: Diacylglycerol O-acyltransferase 1 (DGAT1)

Linked pathways:
Glycolysis via Dihydroxyacetone phosphate

Proteins:
Glycerol-3-phosphate acyltransferase 1, mitochondrial (GPAM, Q9HCL2); Glycerol-3-phosphate dehydrogenase [NAD(+)], cytoplasmic (GPD1, P21695); 1-acyl-sn-glycerol-3-phosphate acyltransferase alpha (AGPAT1, Q99943); Diacylglycerol O-acyltransferase 1 (DGAT1, O75907); Phosphatidate phosphatase LPIN1 (LPIN1, Q14693)

Metabolites:
Clupanodonoyl-CoA; Coenzyme A; DG(20:1(11Z)/24:1(15Z)/0:0); Dihydroxyacetone phosphate; Glycerol 3-phosphate; Gondoyl-CoA; Hydrogen Ion; LPA(20:1(11Z)/0:0); NAD; NADH; Nervonoyl-CoA; PA(20:1(11Z)/24:1(15Z)); Phosphate; TG(20:1(11Z)/24:1(15Z)/22:5(7Z,10Z,13Z,16Z,19Z)); Water

Summary:
A triglyceride (TG, triacylglycerol, TAG, or triacylglyceride) is an ester derived from glycerol and three fatty acids. Triglycerides are the main constituents of body fat in humans and other animals, as well as vegetable fat. They are also present in the blood to enable the bidirectional transference of adipose fat and blood glucose from the liver, and are a major component of human skin oils. (Wikipedia) De novo biosynthesis of triglycerides is also known as the phosphatidic acid pathway, and it is mainly associated with the liver and adipose tissue. All membrane-localized enzymes are coloured dark green in the image. First, dihydroxyacetone phosphate (or glycerone phosphate) from glycolysis is used by the cytosolic enzyme glycerol-3-phosphate dehydrogenase [NAD(+)] to synthesize sn-glycerol 3-phosphate. Second, the mitochondrial outer membrane enzyme glycerol-3-phosphate acyltransferase esterifies an acyl-group to the sn-1 position of sn-glycerol 3-phosphate to form 1-acyl-sn-glycerol 3-phosphate (lysophosphatidic acid or LPA). The next three steps are localized to the endoplasmic reticulum membrane. The enzyme 1-acyl-sn-glycerol-3-phosphate acyltransferase converts LPA into phosphatidic acid (1,2-diacyl-sn-glycerol 3-phosphate) by esterifying an acyl-group to the sn-2 position of the glycerol backbone. Next, magnesium-dependent phosphatidate phosphatase catalyzes the conversion of phosphatidic acid into diacylglycerol. Last, the enzyme diacylglycerol O-acyltransferase synthesizes triacylglycerol from diacylglycerol and a fatty acyl-CoA.

References:
PMID 18238778, PMID 21873652, PMID 16214399, PMID 8944226, PMID 24549054, PMID 7772607, PMID 14702039, PMID 17974005

Pathway: De Novo Triacylglycerol Biosynthesis TG(20:1(11Z)/24:1(15Z)/22:5(7Z,10Z,13Z,16Z,19Z)) (SMP0022801, PW023676)